Histidine metabolism in an organism or community that the file does not name
Subsystem of bin_151 (msysbio/microbetag), a genome-scale metabolic model of an organism or community that the file does not name. It holds 17 reactions and 18 genes.
The model file names no subsystems; reactions are grouped by the subsystem or pathway that their identifiers have in BiGG, VMH, KEGG or MetaCyc, so a group may be only a fragment of its pathway.

reaction | equation | compartment | EC | gene rule | PMID
ASLP | L-Aspartate + CO2 + Ammonium <-> N-Carbamoyl-L-aspartate + H2O + 2 H+ | cytosol | - | c_000000213926_3251_4395__ | -
NFORGLUAH2: N Formyl L glutamate amidohydrolase | N-Formyl-L-glutamate + H2O -> Formate + L-Glutamate + H+ | cytosol | - | - | -
HSTPT: Histidinol-phosphate transaminase | L-Glutamate + 3-(Imidazol-4-yl)-2-oxopropyl phosphate -> 2-Oxoglutarate + L-Histidinol phosphate | cytosol | 2.6.1.9 | c_000000188955_2589_3608__ | -
HISTP: Histidinol-phosphatase | H2O + L-Histidinol phosphate -> L-Histidinol + Phosphate | cytosol | 3.1.3.15 | c_000000188955_3619_4218__ or c_000001008196_1_725__ | -
HISTD: Histidinol dehydrogenase | H2O + L-Histidinol + 2 NAD+ -> 3 H+ + L-Histidine + 2 NADH | cytosol | 1.1.1.23 | c_000000188955_1544_2599__ | -
HISDr: Histidase r | L-Histidine -> Ammonium + Urocanate | cytosol | 4.3.1.3 | c_000000333611_574_2061__ or c_000000393194_454_1983__ or c_000000658323_396_1892__ | -
URCN: Urocanase | H2O + Urocanate -> 4-Imidazolone-5-propanoate | cytosol | 4.2.1.49 | c_000000244589_2728_3983__ | -
IZPN: Imidazolonepropionase | 4-Imidazolone-5-propanoate + H2O -> N-Formimidoyl-L-glutamate | cytosol | 3.5.2.7 | c_000000093914_2310_3560__ | -
FGLU: Formimidoylglutamase | N-Formimidoyl-L-glutamate + H2O -> Formamide + L-Glutamate | cytosol | 3.5.3.8 | c_000000244589_1595_2608__ | -
GluForTx: Formimidoyltransferase cyclodeaminase | N-Formimidoyl-L-glutamate + 5,6,7,8-Tetrahydrofolate -> 5-Formiminotetrahydrofolate + L-Glutamate | cytosol | 2.1.2.5, 4.3.1.4 | c_000000093914_3560_4468__ | -
PRPPS: Phosphoribosylpyrophosphate synthetase | ATP + Alpha-D-Ribose 5-phosphate <-> AMP + H+ + 5-Phospho-alpha-D-ribose 1-diphosphate | cytosol | 2.7.6.1 | c_000000024093_9071_10018__ | -
ATPPRT: ATP phosphoribosyltransferase | ATP + 5-Phospho-alpha-D-ribose 1-diphosphate -> Diphosphate + 1-(5-Phosphoribosyl)-ATP | cytosol | 2.4.2.17 | c_000000188955_670_1329__ | -
PRATPP: Phosphoribosyl-ATP pyrophosphatase | H2O + 1-(5-Phosphoribosyl)-ATP -> H+ + Diphosphate + 1-(5-Phosphoribosyl)-AMP | cytosol | 3.6.1.31 | c_000000096843_5511_6179__ | -
PRAMPC: Phosphoribosyl-AMP cyclohydrolase | H2O + 1-(5-Phosphoribosyl)-AMP -> 1-(5-Phosphoribosyl)-5-[(5-phosphoribosylamino)methylideneamino]imidazole-4-carboxamide | cytosol | 3.5.4.19 | c_000000096843_5511_6179__ | -
PRMICI: 1-(5-phosphoribosyl)-5-[(5-phosphoribosylamino)methylideneamino)imidazole-4-carboxamide isomerase | 1-(5-Phosphoribosyl)-5-[(5-phosphoribosylamino)methylideneamino]imidazole-4-carboxamide <-> 5-[(5-phospho-1-deoxyribulos-1-ylamino)methylideneamino]-1-(5-phosphoribosyl)imidazole-4-carboxamide | cytosol | 5.3.1.16 | c_000000096843_7007_7708__ | -
IG3PS: Imidazole-glycerol-3-phosphate synthase | L-Glutamine + 5-[(5-phospho-1-deoxyribulos-1-ylamino)methylideneamino]-1-(5-phosphoribosyl)imidazole-4-carboxamide -> 5-Amino-1-(5-Phospho-D-ribosyl)imidazole-4-carboxamide + D-erythro-1-(Imidazol-4-yl)glycerol 3-phosphate + L-Glutamate + H+ | cytosol | 2.4.2.-, 4.1.3.- | c_000000096843_6211_6987__ or (c_000000096843_6211_6987__ and c_000000188955_4215_4821__) | -
IGPDH: Imidazoleglycerol-phosphate dehydratase | D-erythro-1-(Imidazol-4-yl)glycerol 3-phosphate -> H2O + 3-(Imidazol-4-yl)-2-oxopropyl phosphate | cytosol | 4.2.1.19 | c_000000188955_3619_4218__ | -